Organism: Mus musculus
Category: Metabolite Pathway / Metabolic

Reactions among these elements:
1. PA(18:3(6Z,9Z,12Z)/16:0) + Water => DG(18:3(6Z,9Z,12Z)/16:0/0:0) + Phosphate; catalysed by Phosphatidate phosphatase
2. DG(18:3(6Z,9Z,12Z)/16:0/0:0) + Clupanodonoyl-CoA => TG(18:3(6Z,9Z,12Z)/16:0/22:5(7Z,10Z,13Z,16Z,19Z)) + Coenzyme A; catalysed by Diacylglycerol O-acyltransferase
3. Dihydroxyacetone phosphate + NADH => Glycerol 3-phosphate + NAD; catalysed by Glycerol-3-phosphate dehydrogenase [NAD(+)], cytoplasmic (Gpd1)
4. γ-Linolenoyl-CoA + Glycerol 3-phosphate => Coenzyme A + LysoPA(18:3(6Z,9Z,12Z)/0:0); catalysed by Glycerol-3-phosphate acyltransferase (Gpam)

Proteins:
Glycerol-3-phosphate dehydrogenase [NAD(+)], cytoplasmic (Gpd1, P13707); Glycerol-3-phosphate dehydrogenase [NAD(+)], cytoplasmic (Gpd1, Q5DTS5); Glycerol-3-phosphate acyltransferase; 1-acyl-sn-glycerol-3-phosphate acyltransferase

Genes in the diagram:
Gpam, Agpat1, Lpin1, Dgat1

Metabolites:
Clupanodonoyl-CoA; Coenzyme A; DG(18:3(6Z,9Z,12Z)/16:0/0:0); Dihydroxyacetone phosphate; Glycerol 3-phosphate; Hydrogen Ion; LysoPA(18:3(6Z,9Z,12Z)/0:0); NAD; NADH; PA(18:3(6Z,9Z,12Z)/16:0); Phosphate; TG(18:3(6Z,9Z,12Z)/16:0/22:5(7Z,10Z,13Z,16Z,19Z)); Water; γ-Linolenoyl-CoA

Description:
A triglyceride (TG, triacylglycerol, TAG, or triacylglyceride) is an ester derived from glycerol and three fatty acids. Triglycerides are the main constituents of body fat in humans and other animals, as well as vegetable fat. They are also present in the blood to enable the bidirectional transference of adipose fat and blood glucose from the liver, and are a major component of human skin oils. (Wikipedia) De novo biosynthesis of triglycerides is also known as the phosphatidic acid pathway, and it is mainly associated with the liver and adipose tissue. All membrane-localized enzymes are coloured dark green in the image. First, dihydroxyacetone phosphate (or glycerone phosphate) from glycolysis is used by the cytosolic enzyme glycerol-3-phosphate dehydrogenase [NAD(+)] to synthesize sn-glycerol 3-phosphate. Second, the mitochondrial outer membrane enzyme glycerol-3-phosphate acyltransferase esterifies an acyl-group to the sn-1 position of sn-glycerol 3-phosphate to form 1-acyl-sn-glycerol 3-phosphate (lysophosphatidic acid or LPA). The next three steps are localized to the endoplasmic reticulum membrane. The enzyme 1-acyl-sn-glycerol-3-phosphate acyltransferase converts LPA into phosphatidic acid (1,2-diacyl-sn-glycerol 3-phosphate) by esterifying an acyl-group to the sn-2 position of the glycerol backbone. Next, magnesium-dependent phosphatidate phosphatase catalyzes the conversion of phosphatidic acid into diacylglycerol. Last, the enzyme diacylglycerol O-acyltransferase synthesizes triacylglycerol from diacylglycerol and a fatty acyl-CoA.

References:
PMID 3027100, PMID 3755721, PMID 3015943, PMID 1721057, PMID 16682971, PMID 16141072, PMID 9299423, PMID 14656967, PMID 15367102, PMID 11792863, PMID 11138012, PMID 9789033

Pathway: De Novo Triacylglycerol Biosynthesis TG(18:3(6Z,9Z,12Z)/16:0/22:5(7Z,10Z,13Z,16Z,19Z)) (SMP0137687)